FNED7-bin-9_model_KBase_model (celawson87/reverseEcology): Anthocyanin biosynthesis
Organism: an organism or community that the file does not name
6 reactions and 1 gene.
The model file names no subsystems; reactions are grouped by the subsystem or pathway that their identifiers have in BiGG, VMH, KEGG or MetaCyc, so a group may be only a fragment of its pathway.

- 4-Coumaroyl-CoA + Pelargonin ⇌ CoA + Pelargonidin 3-O-beta-D-glucoside 5-O-(6-coumaroyl-beta-D-glucoside) in the cytosol_0. hydroxycinnamoyl CoA anthocyanidin 3 5 diglucoside 5 O glucoside 6 O hydroxycinnamoyltransferase (EC 2.3.1.153), encoded by FNED7-bin-9.genome.CDS.2656.
- Caffeoyl-CoA + Cyanin ⇌ CoA + Cyanidin 3-glucoside 5-caffeoylglucoside in the cytosol_0. hydroxycinnamoyl CoA anthocyanidin 3 5 diglucoside 5 O glucoside 6 O hydroxycinnamoyltransferase (EC 2.3.1.153), encoded by FNED7-bin-9.genome.CDS.2656.
- Caffeoyl-CoA + Delphin ⇌ CoA + Delphinidin 3-glucoside 5-caffoyl-glucoside in the cytosol_0. hydroxycinnamoyl CoA anthocyanidin 3 5 diglucoside 5 O glucoside 6 O hydroxycinnamoyltransferase (EC 2.3.1.153), encoded by FNED7-bin-9.genome.CDS.2656.
- 4-Coumaroyl-CoA + Delphin ⇌ CoA + Delphinidin 3-O-beta-D-glucoside 5-O-(6-coumaroyl-beta-D-glucoside) in the cytosol_0. hydroxycinnamoyl CoA anthocyanidin 3 5 diglucoside 5 O glucoside 6 O hydroxycinnamoyltransferase (EC 2.3.1.153), encoded by FNED7-bin-9.genome.CDS.2656.
- Caffeoyl-CoA + Pelargonin ⇌ CoA + Pelargonidin 3-glucoside 5-caffeoylglucoside in the cytosol_0. hydroxycinnamoyl CoA anthocyanidin 3 5 diglucoside 5 O glucoside 6 O hydroxycinnamoyltransferase (EC 2.3.1.153), encoded by FNED7-bin-9.genome.CDS.2656.
- 4-Coumaroyl-CoA + Cyanin ⇌ CoA + Cyanidin 3-O-beta-D-glucoside 5-O-(6-coumaroyl-beta-D-glucoside) in the cytosol_0. hydroxycinnamoyl CoA anthocyanidin 3 5 diglucoside 5 O glucoside 6 O hydroxycinnamoyltransferase (EC 2.3.1.153), encoded by FNED7-bin-9.genome.CDS.2656.